Exchange and demand reactions in Cutibacterium acnes KPA171202
Subsystem of KBase model GCF_000008345.1, a genome-scale metabolic model of Cutibacterium acnes KPA171202. It holds 102 reactions.

Boundary reactions, extracellular space, leaves the system: Gly-Gln; L-Serine; Amylotriose; BET; Gly-Cys; D-Alanine; Cytosine; D-Mannitol; L-methionine R-oxide; Gly-Met; Maltohexaose; gly-asp-L; Vitamin B12; N-Acetyl-D-glucosamine; CELB; L-Alanine; Gly-Phe; Ornithine; Thyminose; Glycerol-3-phosphate; Thiamin; D-Methionine; Sorbitol; Hg2+; Sucrose; Maltose; Nitrite; Ala-His; Uracil; Ursin; Cys-Gly; L-Valine; Ala-Gln; Cd2+; BIOT; Cbl; L-alanylglycine; Ala-Leu; L-Methionine S-oxide; GLUM; Pb; L-Methionine; Allantoin; CO2; Vitamin B12r; L-Arginine; Gly-Tyr; Galactose; ala-L-asp-L; Gly-Leu; ala-L-glu-L; L-Lysine; Nitrate; gly-glu-L; met-L-ala-L; L-Tyrosine; L-Tryptophan; L-Leucine; 4-Hydroxy-benzylalcohol; D-Ribose; gly-pro-L; Glycerol; PPi; TRHL; L-Inositol; L-Proline; Glycine; Salicin; L-Isoleucine; Dulcose; D-Mannose; L-Phenylalanine; L-Lactate; HYXN; D-Serine; Glycolaldehyde; ala-L-Thr-L; Fe(III)dicitrate; gly-asn-L; Citrate; D-Fructose.

Boundary reactions, extracellular space, both ways: Fe2+; Ca2+; O2; H+; Sulfate; Mn2+; Cl-; fe3; K+; Co2+; Phosphate; Cu2+; Zn2+; Mg; D-Glucose; NH3; Na+; H2O.

Boundary reactions, cytosol, leaves the system: Biomass; glycogen(n-1); S-Adenosyl-4-methylthio-2-oxobutanoate.